blankName (saracardoso/Metabolic_Models): Oxidative phosphorylation
Organism: Homo sapiens
10 reactions and 100 genes.

- H2O + PPi -> H+ + 2 Pi in the endoplasmic reticulum. MAR03975 (EC 3.6.1.1), encoded by LHPP or PPA2 or PRUNE1 or PPA1. PMID 10542310, 16300924.
- H2O + PPi -> H+ + 2 Pi in the cytosol. MAR03977 (EC 3.6.1.1), encoded by LHPP or PPA2 or PRUNE1 or PPA1. PMID 10542310, 16300924. Closed in the default model.
- H2O + PPi -> H+ + 2 Pi in the peroxisome. MAR03979 (EC 3.6.1.1), encoded by LHPP or PPA2 or PRUNE1 or PPA1. PMID 10542310, 16300924. Closed in the default model.
- FADH2 + ubiquinone <-> FAD + ubiquinol in the mitochondria. MAR06911 (EC 1.5.5.1), encoded by ETFB or ETFA or SDHC or ETFDH.
- H2O + PPi -> H+ + 2 Pi in the mitochondria. MAR06912 (EC 3.6.1.1), encoded by LHPP or PPA2 or PRUNE1 or PPA1. PMID 10542310, 16300924.
- ADP [mitochondria] + Pi [mitochondria] + 3 H+ [inner mitochondria] -> ATP [mitochondria] + 2 H+ [mitochondria] + H2O [mitochondria]. MAR06916 (EC 3.6.1.3, 3.6.1.5, 3.6.3.1, 3.6.3.10, 3.6.3.14, 3.6.3.8, 3.6.3.9, 3.6.4.3, 3.6.4.4, 3.6.4.6, 3.6.4.12, 3.6.4.13), encoded by ATP5F1D and ATP5F1B and ATP5PB and ATP5F1E and ATP5MC2 and ATP5F1A and ATP5MC3 and ATP5PF and ATP5MJ and ATP5MC1 and ATP5F1C and ATP5MG and ATP5PD and ATP5ME and ATP5MK and MT-ATP6 and MT-ATP8 and ATP5MF and ATP5PO. PMID 2687158.
- 5 H+ [mitochondria] + NADH [mitochondria] + ubiquinone [mitochondria] -> NAD+ [mitochondria] + ubiquinol [mitochondria] + 4 H+ [inner mitochondria]. MAR06921 (EC 1.6.5.3), encoded by NDUFAB1 and NDUFS1 and NDUFB4 and NDUFB2 and NDUFB7 and NDUFC1 and NDUFS8 and NDUFS7 and NDUFB3 and NDUFA8 and NDUFA1 and NDUFA5 and NDUFA10 and NDUFA2 and NDUFB5 and NDUFA9 and NDUFB10 and NDUFS6 and NDUFB11 and NDUFB9 and NDUFC2 and NDUFS2 and NDUFV3 and NDUFS4 and NDUFB6 and NDUFB8 and NDUFV1 and NDUFS5 and NDUFA3 and NDUFA11 and NDUFV2 and NDUFB1 and NDUFA12 and NDUFA6 and NDUFA13 and COXFA4 and MT-ND6 and MT-ND2 and MT-ND5 and MT-ND3 and MT-ND4 and MT-ND1 and MT-ND4L and NDUFS3. PMID 8443209.
- 4 ferrocytochrome C [mitochondria] + 8 H+ [mitochondria] + O2 [mitochondria] -> 4 ferricytochrome C [mitochondria] + 2 H2O [mitochondria] + 4 H+ [inner mitochondria]. MAR06914 (EC 1.9.3.1), encoded by COX6A1 and COX7A2 and COX6B1 and COX7C and COX4I2 and COX4I1 and COX7B and COX5B and COX6A2 and COX6B2 and COX7A1 and COX6C and COX7B2 and COX8A and COX5A and COX8C and MT-CO2 and MT-CO1 and MT-CO3. PMID 3030416.
- 2 ferricytochrome C [mitochondria] + 2 H+ [mitochondria] + ubiquinol [mitochondria] -> 2 ferrocytochrome C [mitochondria] + ubiquinone [mitochondria] + 4 H+ [inner mitochondria]. MAR06918 (EC 1.10.2.2), encoded by UQCRC1 and UQCR11 and UQCRC2 and UQCRB and UQCRQ and UQCRFS1 and UQCRH and CYC1 and UQCR10 and MT-CYB. PMID 459885.
- 4 ferrocytochrome C [mitochondria] + 7.92 H+ [mitochondria] + O2 [mitochondria] -> 4 ferricytochrome C [mitochondria] + 1.96 H2O [mitochondria] + 0.02 O2- [mitochondria] + 4 H+ [inner mitochondria]. CYOOm3i, encoded by COX6A1 and COX7A2 and COX6B1 and COX7C and COX4I2 and COX4I1 and COX7B and COX5B and COX6A2 and COX6B2 and COX7A1 and COX6C and COX7B2 and COX8A and COX5A and COX8C and MT-CO2 and MT-CO1 and MT-CO3.